MetaCyc:glycolysis I (from glucose 6-phosphate) in an organism or community that the file does not name
Subsystem of Model Exported from COBRA Toolbox (emilpaulitz/PCM), a genome-scale metabolic model of an organism or community that the file does not name. It holds 30 reactions and 18 genes.

1. Pyr kinase (PyrK_h_EXP_1), EC 2.7.1.40
   Adenosine 5-diphosphate + Phosphoenolpyruvate + H+, proton => Adenosine 5-triphosphate + Pyruvate  (chloroplast)
   Genes: ATTsu_0_1G39050 and ATTsu_0_3G32230
   KEGG R00200

2. ATP:pyruvate,water phosphotransferase (R00199)
   H2O, water + Adenosine 5-triphosphate + Pyruvate => Adenosine 5-monophosphate + Orthophosphate + Phosphoenolpyruvate + 2 H+, proton  (chloroplast)
   Note: Evidence and GPR from Uniprot or BRENDA

3. Pyr kinase (PyrK_h_EXP_2), EC 2.7.1.40
   Adenosine 5-diphosphate + Phosphoenolpyruvate + H+, proton => Adenosine 5-triphosphate + Pyruvate  (chloroplast)
   Genes: ATTsu_0_3G32230 and ATTsu_0_5G51890
   KEGG R00200

4. ATP:D-fructose-6-phosphate 1-phosphotransferase (R00756_EXP_1), EC 2.7.1.11
   Adenosine 5-triphosphate + H+, proton + D-Fructose 6-phosphate => Adenosine 5-diphosphate + Fructose 1,6-bisphosphate  (chloroplast)
   Genes: ATTsu_0_2G22240

5. ATP:3-phospho-D-glycerate 1-phosphotransferase (reversible) (R01512_REV_EXP_1), EC 2.7.2.3
   Adenosine 5-diphosphate + 3-Phospho-D-glyceroyl phosphate => Adenosine 5-triphosphate + 3-Phosphoglycerate  (chloroplast)
   Genes: ATTsu_0_1G51550

6. ATP:D-fructose-6-phosphate 1-phosphotransferase (R00756_EXP_2), EC 2.7.1.11
   Adenosine 5-triphosphate + H+, proton + D-Fructose 6-phosphate => Adenosine 5-diphosphate + Fructose 1,6-bisphosphate  (chloroplast)
   Genes: ATTsu_0_5G60330

7. ATP:3-phospho-D-glycerate 1-phosphotransferase (reversible) (R01512_REV_EXP_2), EC 2.7.2.3
   Adenosine 5-diphosphate + 3-Phospho-D-glyceroyl phosphate => Adenosine 5-triphosphate + 3-Phosphoglycerate  (chloroplast)
   Genes: ATTsu_0_3G21660

8. ATP:3-phospho-D-glycerate 1-phosphotransferase (R01512_EXP_1), EC 2.7.2.3
   Adenosine 5-triphosphate + 3-Phosphoglycerate => Adenosine 5-diphosphate + 3-Phospho-D-glyceroyl phosphate  (chloroplast)
   Genes: ATTsu_0_1G51550

9. D-glyceraldehyde-3-phosphate:NAD+ oxidoreductase (phosphorylating) (reversible) (R01061_REV_EXP_1), EC 1.2.1.12
   Nicotinamide adenine dinucleotide - reduced + H+, proton + 3-Phospho-D-glyceroyl phosphate => Orthophosphate + Glyceraldehyde 3-phosphate + Nicotinamide adenine dinucleotide  (chloroplast)
   Genes: ATTsu_0_1G25060

10. D-glyceraldehyde-3-phosphate aldose-ketose-isomerase (R01015), EC 5.3.1.1
   Glyceraldehyde 3-phosphate => glycerone phosphate  (chloroplast)
   Genes: ATTsu_0_2G21050

11. D-glyceraldehyde-3-phosphate aldose-ketose-isomerase (reversible) (R01015_REV), EC 5.3.1.1
   glycerone phosphate => Glyceraldehyde 3-phosphate  (chloroplast)
   Genes: ATTsu_0_2G21050

12. D-glyceraldehyde-3-phosphate:NAD+ oxidoreductase (phosphorylating) (R01061_EXP_1), EC 1.2.1.12
   Orthophosphate + Glyceraldehyde 3-phosphate + Nicotinamide adenine dinucleotide => Nicotinamide adenine dinucleotide - reduced + H+, proton + 3-Phospho-D-glyceroyl phosphate  (chloroplast)
   Genes: ATTsu_0_1G25060

13. D-glyceraldehyde-3-phosphate:NAD+ oxidoreductase (phosphorylating) (reversible) (R01061_REV_EXP_2), EC 1.2.1.12
   Nicotinamide adenine dinucleotide - reduced + H+, proton + 3-Phospho-D-glyceroyl phosphate => Orthophosphate + Glyceraldehyde 3-phosphate + Nicotinamide adenine dinucleotide  (chloroplast)
   Genes: ATTsu_0_1G71670

14. D-glyceraldehyde-3-phosphate:NAD+ oxidoreductase (phosphorylating) (R01061_EXP_2), EC 1.2.1.12
   Orthophosphate + Glyceraldehyde 3-phosphate + Nicotinamide adenine dinucleotide => Nicotinamide adenine dinucleotide - reduced + H+, proton + 3-Phospho-D-glyceroyl phosphate  (chloroplast)
   Genes: ATTsu_0_1G71670

15. D-fructose-1,6-bisphosphate D-glyceraldehyde-3-phosphate-lyase (glycerone-phosphate-forming) (reversible) (R01068_REV_EXP_1), EC 4.1.2.13
   4 H+, proton + glycerone phosphate + Glyceraldehyde 3-phosphate => Fructose 1,6-bisphosphate  (chloroplast)
   Genes: ATTsu_0_2G10150

16. D-Fructose-1,6-bisphosphate 1-phosphohydrolase (R00762), EC 3.1.3.11
   H2O, water + Fructose 1,6-bisphosphate => Orthophosphate + 2 H+, proton + D-Fructose 6-phosphate  (chloroplast)
   Genes: ATTsu_0_3G49730

17. D-fructose-1,6-bisphosphate D-glyceraldehyde-3-phosphate-lyase (glycerone-phosphate-forming) (reversible) (R01068_REV_EXP_2), EC 4.1.2.13
   4 H+, proton + glycerone phosphate + Glyceraldehyde 3-phosphate => Fructose 1,6-bisphosphate  (chloroplast)
   Genes: ATTsu_0_2G21220

18. D-fructose-1,6-bisphosphate D-glyceraldehyde-3-phosphate-lyase (glycerone-phosphate-forming) (R01068_EXP_1), EC 4.1.2.13
   Fructose 1,6-bisphosphate => 4 H+, proton + glycerone phosphate + Glyceraldehyde 3-phosphate  (chloroplast)
   Genes: ATTsu_0_2G10150

19. D-fructose-1,6-bisphosphate D-glyceraldehyde-3-phosphate-lyase (glycerone-phosphate-forming) (reversible) (R01068_REV_EXP_3), EC 4.1.2.13
   4 H+, proton + glycerone phosphate + Glyceraldehyde 3-phosphate => Fructose 1,6-bisphosphate  (chloroplast)
   Genes: ATTsu_0_4G46170

20. D-fructose-1,6-bisphosphate D-glyceraldehyde-3-phosphate-lyase (glycerone-phosphate-forming) (R01068_EXP_2), EC 4.1.2.13
   Fructose 1,6-bisphosphate => 4 H+, proton + glycerone phosphate + Glyceraldehyde 3-phosphate  (chloroplast)
   Genes: ATTsu_0_2G21220

21. D-fructose-1,6-bisphosphate D-glyceraldehyde-3-phosphate-lyase (glycerone-phosphate-forming) (R01068_EXP_3), EC 4.1.2.13
   Fructose 1,6-bisphosphate => 4 H+, proton + glycerone phosphate + Glyceraldehyde 3-phosphate  (chloroplast)
   Genes: ATTsu_0_4G46170

22. alpha-D-Glucose 6-phosphate ketol-isomerase (reversible) (R02740_REV), EC 5.3.1.9
   D-Fructose 6-phosphate => alpha-D-Glucose 6-phosphate  (chloroplast)
   Genes: ATTsu_0_4G31750

23. alpha-D-Glucose 6-phosphate ketol-isomerase (R02740), EC 5.3.1.9
   alpha-D-Glucose 6-phosphate => D-Fructose 6-phosphate  (chloroplast)
   Genes: ATTsu_0_4G31750

24. ATP:3-phospho-D-glycerate 1-phosphotransferase (R01512_EXP_2), EC 2.7.2.3
   Adenosine 5-triphosphate + 3-Phosphoglycerate => Adenosine 5-diphosphate + 3-Phospho-D-glyceroyl phosphate  (chloroplast)
   Genes: ATTsu_0_3G21660

25. D-phosphoglycerate 2,3-phosphomutase (reversible) (R01518_REV_EXP_1), EC 5.4.2.11
   3-Phosphoglycerate => 2-Phosphoglycerate  (chloroplast)
   Genes: ATTsu_0_1G30560

26. 2-phospho-D-glycerate hydro-lyase (phosphoenolpyruvate-forming) (R00658), EC 4.2.1.11
   2-Phosphoglycerate => H2O, water + Phosphoenolpyruvate  (chloroplast)
   Genes: ATTsu_0_1G66510

27. 2-phospho-D-glycerate hydro-lyase (phosphoenolpyruvate-forming) (reversible) (R00658_REV), EC 4.2.1.11
   H2O, water + Phosphoenolpyruvate => 2-Phosphoglycerate  (chloroplast)
   Genes: ATTsu_0_1G66510

28. D-phosphoglycerate 2,3-phosphomutase (R01518_EXP_1), EC 5.4.2.11
   2-Phosphoglycerate => 3-Phosphoglycerate  (chloroplast)
   Genes: ATTsu_0_1G30560

29. D-phosphoglycerate 2,3-phosphomutase (reversible) (R01518_REV_EXP_2), EC 5.4.2.11
   3-Phosphoglycerate => 2-Phosphoglycerate  (chloroplast)
   Genes: ATTsu_0_1G70280

30. D-phosphoglycerate 2,3-phosphomutase (R01518_EXP_2), EC 5.4.2.11
   2-Phosphoglycerate => 3-Phosphoglycerate  (chloroplast)
   Genes: ATTsu_0_1G70280

Genes: ATTsu_0_1G39050, ATTsu_0_3G32230, ATTsu_0_5G51890, ATTsu_0_1G66510, ATTsu_0_2G22240, ATTsu_0_5G60330, ATTsu_0_3G49730, ATTsu_0_2G21050, ATTsu_0_1G25060, ATTsu_0_1G71670, ATTsu_0_2G10150, ATTsu_0_2G21220, ATTsu_0_4G46170, ATTsu_0_1G51550, ATTsu_0_3G21660, ATTsu_0_1G30560, ATTsu_0_1G70280, ATTsu_0_4G31750